KBase model GCF_000325705.1: D-Glutamine and D-glutamate metabolism
Organism: Echinicola vietnamensis DSM 17526
3 reactions and 5 genes.
The model file names no subsystems; reactions are grouped by the subsystem or pathway that their identifiers have in BiGG, VMH, KEGG or MetaCyc, so a group may be only a fragment of its pathway.

reaction | equation | compartment | EC | gene rule | PMID
UDP-N-acetylmuramate:L-alanine ligase (ADP-forming) | ATP + L-Alanine + UDP-MurNAc → ADP + Phosphate + H+ + UDP-N-acetylmuramoyl-L-alanine | cytosol | 6.3.2.8 | ECHVI_RS01510 | -
UDP-N-acetylmuramoyl-L-alanine:D-glutamate ligase(ADP-forming) | ATP + D-Glutamate + UDP-N-acetylmuramoyl-L-alanine → ADP + Phosphate + H+ + UDP-N-acetylmuramoyl-L-alanyl-D-glutamate | cytosol | 6.3.2.9 | ECHVI_RS01525 | -
glutamate racemase | L-Glutamate ⇌ D-Glutamate | cytosol | 5.1.1.3 | ECHVI_RS13435 and ECHVI_RS22665 and ECHVI_RS08300 | -